AGORA2 Lactobacillus plantarum subsp plantarum NC8: N-glycan degradation
Organism: Lactobacillus plantarum subsp plantarum NC8
5 reactions and 6 genes.
Reactions are grouped by the subsystem they have in other AGORA2 strains.

reaction | equation | compartment | EC | gene rule | PMID
CMP-N-acetylneuraminate:alpha-N-acetylneuraminyl-2,3-beta-D-galactoside alpha-2,8-N-acetylneuraminyltransferase | CMP-N-acetyl-beta-neuraminate(2-) + alpha-N-acetylneuraminosyl-(2->3)-beta-D-galactosyl-(1->4)-beta-D-glucosylceramide(1-) ⇌ CMP + GD3 + H+ | cytoplasm | - | NC8_RS09520 | -
CMP-N-acetylneuraminate:alpha-N-acetylneuraminyl-2,3-beta-D-galactoside alpha-2,8-N-acetylneuraminyltransferase | alpha-N-Acetylneuraminyl-2,3-beta-D-galactosyl-R + CMP-N-acetyl-beta-neuraminate(2-) ⇌ alpha-N-Acetylneuraminyl-2,8-alpha-N-acetylneuraminyl-2,3-beta-D- galactosyl-R + CMP + H+ | cytoplasm | - | NC8_RS09520 | -
Acylneuraminyl hydrolase | N-acetylneuraminate + GT1b ⇌ GQ1 + H2O | cytoplasm | - | NC8_RS02585 | -
Acylneuraminyl hydrolase | N-acetylneuraminate + D-galactosyl-N-acylsphingosine + H+ ⇌ N-Acetylneuraminyl-Galactosylceramide + H2O | cytoplasm | - | NC8_RS02585 | -
D-Galactosyl-N-acetyl-D-galactosaminyl-(N-acetylneuraminyl)-D- galactosyl-D-glucosylceramide galactohydrolase | ganglioside GM1 + H2O ⇌ N-Acetyl-D-galactosaminyl-1,4-beta-N-acetylneuraminyl-2,3-alpha-D- galactosyl-1,4-beta-D-glucosylceramide + D-Galactose | cytoplasm | - | NC8_RS01945 or WP_003643558.1 or WP_003643062.1 or WP_003643063.1 | -

Genes: NC8_RS09520, NC8_RS02585, NC8_RS01945, WP_003643558.1, WP_003643062.1, WP_003643063.1